Mycolic acid biosynthesis - Bacillus velezensis AS43.3
KEGG pathway bamp00074
Organism: Bacillus velezensis AS43.3 (Prokaryotes > Bacteria > Bacilli > Bacillus)
The steps and any description are KEGG's general ones. This genome's genes are matched to them by orthology.
Class: Metabolism > Lipid metabolism

Reactions:
- Malonyl-CoA + Acyl-carrier protein => Malonyl-[acyl-carrier protein]. Malonyl-CoA + Acyl-carrier protein <=> CoA + Malonyl-[acyl-carrier protein] (R01626, EC 2.3.1.39). Catalysed by [acyl-carrier-protein] S-malonyltransferase: B938_08165, ituD (B938_09410).
- Apo-[acyl-carrier protein] => Acyl-carrier protein. CoA + Apo-[acyl-carrier protein] <=> Adenosine 3',5'-bisphosphate + Acyl-carrier protein (R01625, EC 2.7.8.7). Catalysed by holo-[acyl-carrier protein] synthase: acpS (B938_02245).

Other genes on the map:
- B938_03330: acyl carrier protein [K02078]
- acpP (B938_08175): acyl carrier protein [K02078]
- dfnX (B938_11400): putative acyl carrier protein [K02078]
